EMBL GEMs Bifidobacterium dentium JCM 1195 DSM 20436: Oxidative Phosphorylation
Organism: Bifidobacterium dentium JCM 1195 DSM 20436
4 reactions and 7 genes.
The model file names no subsystems; reactions are grouped by the subsystem or pathway that their identifiers have in BiGG, VMH, KEGG or MetaCyc, so a group may be only a fragment of its pathway.

1. Calcium transport via ABC system (CA2abc), EC 3.6.3.8
   ATP [cytosol] + H2O [cytosol] + Calcium [extracellular space] -> ADP [cytosol] + Calcium [cytosol] + H+ [cytosol] + Phosphate [cytosol]
   Genes: BBDE_RS10665

2. NAD transhydrogenase (NADTRHD), EC 1.6.1.3
   NAD+ + NADPH -> NADH + NADP+  (cytosol)
   Genes: BBDE_RS05095 and BBDE_RS05100 and BBDE_RS05090

3. QRr
   H+ + NADPH + Ubiquinone -> NADP+ + Ubiquinol  (cytosol)
   Genes: BBDE_RS03480

4. Thioredoxin reductase (NADPH) (TRDR), EC 1.8.1.9
   H+ + NADPH + Oxidized thioredoxin -> NADP+ + Reduced thioredoxin  (cytosol)
   Genes: trxB or trxA

Genes: BBDE_RS10665, BBDE_RS05095, BBDE_RS05100, BBDE_RS05090, BBDE_RS03480, trxB, trxA